creole_kbase (oquinterol/GEMs-Phureja-Creole): Alanine, aspartate and glutamate metabolism
Organism: an organism or community that the file does not name
21 reactions.
The model file names no subsystems; reactions are grouped by the subsystem or pathway that their identifiers have in BiGG, VMH, KEGG or MetaCyc, so a group may be only a fragment of its pathway.

1. L-Alanine:2-oxoglutarate aminotransferase, EC 2.6.1.2
   2-Oxoglutarate + L-Alanine ⇌ Pyruvate + L-Glutamate  (m0)

2. L-Alanine:glyoxylate aminotransferase, EC 2.6.1.44
   L-Alanine + Glyoxalate ⇌ Pyruvate + Glycine  (m0)

3. L-Glutamate:ammonia ligase (ADP-forming), EC 6.3.1.2
   ATP + NH3 + L-Glutamate ⇌ ADP + Phosphate + L-Glutamine + H+  (m0)

4. L-Aspartate:2-oxoglutarate aminotransferase, EC 2.6.1.1
   2-Oxoglutarate + L-Aspartate ⇌ L-Glutamate + Oxaloacetate  (m0)

5. (S)-1-pyrroline-5-carboxylate:NAD+ oxidoreductase, EC 1.5.1.12
   2 H2O + NAD + 1-Pyrroline-5-carboxylate ⇌ NADH + L-Glutamate + H+  (m0)

6. L-Alanine:2-oxoglutarate aminotransferase, EC 2.6.1.2
   2-Oxoglutarate + L-Alanine ⇌ Pyruvate + L-Glutamate  (compartment x0)

7. L-Alanine:glyoxylate aminotransferase, EC 2.6.1.44
   L-Alanine + Glyoxalate ⇌ Pyruvate + Glycine  (compartment x0)

8. L-Aspartate:2-oxoglutarate aminotransferase, EC 2.6.1.1
   2-Oxoglutarate + L-Aspartate ⇌ L-Glutamate + Oxaloacetate  (compartment x0)

9. L-Alanine:glyoxylate aminotransferase, EC 2.6.1.44
   L-Alanine + Glyoxalate ⇌ Pyruvate + Glycine  (d0)

10. L-Alanine:2-oxoglutarate aminotransferase, EC 2.6.1.2
   2-Oxoglutarate + L-Alanine ⇌ Pyruvate + L-Glutamate  (d0)

11. L-glutamate:NAD+ oxidoreductase (transaminating), EC 1.4.1.14
   NAD + 2 L-Glutamate ⇌ NADH + 2-Oxoglutarate + L-Glutamine + H+  (d0)

12. L-Aspartate:2-oxoglutarate aminotransferase, EC 2.6.1.1
   2-Oxoglutarate + L-Aspartate ⇌ L-Glutamate + Oxaloacetate  (d0)

13. L-Glutamate:ammonia ligase (ADP-forming), EC 6.3.1.2
   ATP + NH3 + L-Glutamate ⇌ ADP + Phosphate + L-Glutamine + H+  (d0)

14. L-Citrulline:L-aspartate ligase (AMP-forming), EC 6.3.4.5
   ATP + L-Aspartate + Citrulline ⇌ PPi + AMP + 2 H+ + L-Argininosuccinate  (d0)

15. N-(L-Argininosuccinate) arginie-lyase, EC 4.3.2.1
   L-Argininosuccinate ⇌ L-Arginine + Fumarate  (d0)

16. L-Glutamate:NADP+ oxidoreductase (deaminating), EC 1.4.1.3, 1.4.1.4
   H2O + NADP + L-Glutamate ⇌ NADPH + NH3 + 2-Oxoglutarate + H+  (cytosol)

17. L-Alanine:2-oxoglutarate aminotransferase, EC 2.6.1.2
   2-Oxoglutarate + L-Alanine ⇌ Pyruvate + L-Glutamate  (cytosol)

18. L-Glutamate:ammonia ligase (ADP-forming), EC 6.3.1.2
   ATP + NH3 + L-Glutamate ⇌ ADP + Phosphate + L-Glutamine + H+  (cytosol)

19. L-Glutamine amidohydrolase, EC 6.3.5.5, 3.5.1.38, 3.5.1.2, 6.3.5.4
   H2O + L-Glutamine ⇌ NH3 + L-Glutamate  (cytosol)

20. L-Aspartate:2-oxoglutarate aminotransferase, EC 2.6.1.1
   2-Oxoglutarate + L-Aspartate ⇌ L-Glutamate + Oxaloacetate  (cytosol)

21. L-aspartate:L-glutamine amido-ligase (AMP-forming), EC 6.3.5.4
   H2O + ATP + L-Aspartate + L-Glutamine ⇌ PPi + AMP + L-Glutamate + 2 H+ + L-Asparagine  (cytosol)